Pathway: Biosynthesis of secondary metabolites - Burkholderia sola
KEGG pathway bsoa01110
Organism: Burkholderia sola (Prokaryotes > Bacteria > Betaproteobacteria > Burkholderia)
The steps and any description are KEGG's general ones. This genome's genes are matched to them by orthology.
Only part of this genome's gene assignments is listed here.
Class: Pathway map

[Glyoxylate cycle (module M00012, complete in this genome)]
1) Acetyl-CoA + Oxaloacetate <=> Citrate. Citrate + CoA <=> Acetyl-CoA + H2O + Oxaloacetate (R00351, EC 2.3.3.5). Catalysed by 2-methylcitrate synthase: prpC (ACVQKU_20420).
2) Citrate <=> cis-Aconitate. Citrate <=> cis-Aconitate + H2O (R01325, EC 4.2.1.3). Catalysed by aconitate hydratase 2 / 2-methylisocitrate dehydratase: acnB (ACVQKU_24270).
3) cis-Aconitate <=> Isocitrate. Isocitrate <=> cis-Aconitate + H2O (R01900, EC 4.2.1.3). Catalysed by aconitate hydratase 2 / 2-methylisocitrate dehydratase: acnB.
4) Isocitrate <=> Glyoxylate. Reaction R00479.
5) Acetyl-CoA + Glyoxylate => (S)-Malate. Reaction R00472 or R00473 then R10612.
6) (S)-Malate <=> Oxaloacetate. Reaction R00342.

[Heme biosynthesis, plants and bacteria, glutamate => heme (module M00121, partly present)]
1) L-Glutamate <=> L-Glutamyl-tRNA(Glu). tRNA(Glu) + L-Glutamate + ATP <=> L-Glutamyl-tRNA(Glu) + Diphosphate + AMP (R05578, EC 6.1.1.17). Catalysed by glutamyl-tRNA synthetase: gltX (ACVQKU_10755).
2) L-Glutamyl-tRNA(Glu) <=> (S)-4-Amino-5-oxopentanoate. L-Glutamyl-tRNA(Glu) + NADPH + H+ <=> (S)-4-Amino-5-oxopentanoate + tRNA(Glu) + NADP+ (R04109, EC 1.2.1.70). Catalysed by glutamyl-tRNA reductase: hemA (ACVQKU_02430).
3) (S)-4-Amino-5-oxopentanoate <=> 5-Aminolevulinate. Reaction R02272.
4) 5-Aminolevulinate <=> Porphobilinogen. 2 5-Aminolevulinate <=> Porphobilinogen + 2 H2O (R00036, EC 4.2.1.24). Catalysed by porphobilinogen synthase: hemB (ACVQKU_01765).
5) Porphobilinogen <=> Hydroxymethylbilane. 4 Porphobilinogen + H2O <=> Hydroxymethylbilane + 4 Ammonia (R00084, EC 2.5.1.61). Catalysed by hydroxymethylbilane synthase: hemC (ACVQKU_12750).
6) Hydroxymethylbilane <=> Uroporphyrinogen III. Reaction R03165.
7) Uroporphyrinogen III <=> Coproporphyrinogen III. Uroporphyrinogen III <=> Coproporphyrinogen III + 4 CO2 (R03197, EC 4.1.1.37). Catalysed by uroporphyrinogen decarboxylase: hemE (ACVQKU_00625).
8) Coproporphyrinogen III <=> Protoporphyrinogen IX. Coproporphyrinogen III + Oxygen <=> Protoporphyrinogen IX + 2 CO2 + 2 H2O (R03220, EC 1.3.3.3). Catalysed by coproporphyrinogen III oxidase: hemF (ACVQKU_12020).
9) Protoporphyrinogen IX => Protoporphyrin. Reaction R03222 or R09489 or R12605.
10) Protoporphyrin <=> Heme. Reaction R00310.

[Leucine biosynthesis, 2-oxoisovalerate => 2-oxoisocaproate (module M00432, partly present)]
1) 3-Methyl-2-oxobutanoic acid + Acetyl-CoA <=> alpha-Isopropylmalate. alpha-Isopropylmalate + CoA <=> Acetyl-CoA + 3-Methyl-2-oxobutanoic acid + H2O (R01213, EC 2.3.3.13). Catalysed by 2-isopropylmalate synthase: ACVQKU_11825.
2) alpha-Isopropylmalate <=> (2R,3S)-3-Isopropylmalate. alpha-Isopropylmalate <=> 2-Isopropylmaleate + H2O (R03968, EC 4.2.1.33). Catalysed by 3-isopropylmalate/(R)-2-methylmalate dehydratase small subunit: leuD (ACVQKU_28125). Then: (2R,3S)-3-Isopropylmalate <=> 2-Isopropylmaleate + H2O (R04001, EC 4.2.1.33). Catalysed by 3-isopropylmalate/(R)-2-methylmalate dehydratase small subunit: leuD.
3) (2R,3S)-3-Isopropylmalate => 4-Methyl-2-oxopentanoate. (2R,3S)-3-Isopropylmalate + NAD+ <=> (2S)-2-Isopropyl-3-oxosuccinate + NADH + H+ (R04426, EC 1.1.1.85). Catalysed by 3-isopropylmalate dehydrogenase: leuB (ACVQKU_28120). Then: 4-Methyl-2-oxopentanoate + CO2 <=> (2S)-2-Isopropyl-3-oxosuccinate (R01652). Non-enzymatic.

[Ornithine-ammonia cycle (module M00978, partly present)]
1) Ammonia <=> L-Glutamine. Reaction R00253.
2) L-Glutamine <=> Carbamoyl phosphate. 2 ATP + L-Glutamine + HCO3- + H2O <=> 2 ADP + Orthophosphate + L-Glutamate + Carbamoyl phosphate (R00575, EC 6.3.5.5). Catalysed by carbamoyl-phosphate synthase large subunit: carB (ACVQKU_06200); carbamoyl-phosphate synthase small subunit: carA (ACVQKU_06190).
3) Carbamoyl phosphate <=> L-Citrulline. Carbamoyl phosphate + L-Ornithine <=> Orthophosphate + L-Citrulline (R01398, EC 2.1.3.3). Catalysed by ornithine carbamoyltransferase: argF (ACVQKU_13415).
4) L-Citrulline <=> N-(L-Arginino)succinate. ATP + L-Citrulline + L-Aspartate <=> AMP + Diphosphate + N-(L-Arginino)succinate (R01954, EC 6.3.4.5). Catalysed by argininosuccinate synthase: argG (ACVQKU_29285).
5) N-(L-Arginino)succinate <=> L-Arginine. N-(L-Arginino)succinate <=> Fumarate + L-Arginine (R01086, EC 4.3.2.1). Catalysed by argininosuccinate lyase: argH (ACVQKU_12790).
6) L-Arginine <=> CO2 + Ammonia. Reaction R13308.

[Pantothenate biosynthesis, valine/L-aspartate => pantothenate (module M00119, partly present)]
1) L-Valine <=> 3-Methyl-2-oxobutanoic acid. Reaction R01214.
2) 3-Methyl-2-oxobutanoic acid <=> 2-Dehydropantoate. 5,10-Methylenetetrahydrofolate + 3-Methyl-2-oxobutanoic acid + H2O <=> Tetrahydrofolate + 2-Dehydropantoate (R01226, EC 2.1.2.11). Catalysed by 3-methyl-2-oxobutanoate hydroxymethyltransferase: panB (ACVQKU_03675).
3) 2-Dehydropantoate <=> (R)-Pantoate. Reaction R02472.
4) New starting compound: L-Aspartate <=> beta-Alanine. L-Aspartate <=> beta-Alanine + CO2 (R00489, EC 4.1.1.11). Catalysed by aspartate 1-decarboxylase: panD (ACVQKU_12860).
5) (R)-Pantoate + beta-Alanine <=> Pantothenate. ATP + (R)-Pantoate + beta-Alanine <=> AMP + Diphosphate + Pantothenate (R02473, EC 6.3.2.1). Catalysed by pantoate--beta-alanine ligase: panC (ACVQKU_12855).

[Further reactions]
  Pyruvate <=> (S)-2-Acetolactate. (S)-2-Acetolactate + CO2 <=> 2 Pyruvate (R00226, EC 2.2.1.6). Catalysed by acetolactate synthase I/III small subunit: ilvN (ACVQKU_11845).
  2-Oxobutanoate <=> (S)-2-Aceto-2-hydroxybutanoate. Pyruvate + 2-Oxobutanoate <=> (S)-2-Aceto-2-hydroxybutanoate + CO2 (R08648, EC 2.2.1.6). Catalysed by acetolactate synthase I/III small subunit: ilvN.
  3-(Imidazol-4-yl)-2-oxopropyl phosphate <=> L-Histidinol phosphate. L-Histidinol phosphate + 2-Oxoglutarate <=> 3-(Imidazol-4-yl)-2-oxopropyl phosphate + L-Glutamate (R03243, EC 2.6.1.9). Catalysed by histidinol-phosphate aminotransferase: hisC (ACVQKU_02000), hisC (ACVQKU_14645).
  L-Histidinol <=> L-Histidinal. L-Histidinol + NAD+ <=> L-Histidinal + NADH + H+ (R03012, EC 1.1.1.23). Catalysed by histidinol dehydrogenase: hisD (ACVQKU_01995).
  L-Histidinal <=> L-Histidine. L-Histidinal + H2O + NAD+ <=> L-Histidine + NADH + H+ (R01163, EC 1.1.1.23). Catalysed by histidinol dehydrogenase: hisD.
  Glycolate + Oxygen <=> Glyoxylate + Hydrogen peroxide (R00475, EC 1.1.3.15). Catalysed by glycolate dehydrogenase FAD-binding subunit: glcE (ACVQKU_03550).
  Glycine <=> Ammonia. Glycine + Tetrahydrofolate + NAD+ <=> 5,10-Methylenetetrahydrofolate + Ammonia + CO2 + NADH + H+ (R01221, EC 1.4.1.27). Catalysed by dihydrolipoyl dehydrogenase: lpdA (ACVQKU_05980), lpdA (ACVQKU_07440), lpdA (ACVQKU_11160); glycine cleavage system T protein (aminomethyltransferase): gcvT (ACVQKU_00800); glycine cleavage system H protein: gcvH (ACVQKU_00795).
  GTP <=> 2,5-Diamino-6-(5-phospho-D-ribosylamino)pyrimidin-4(3H)-one. GTP + 4 H2O <=> Formate + 2,5-Diamino-6-(5-phospho-D-ribosylamino)pyrimidin-4(3H)-one + 2 Orthophosphate (R00425, EC 3.5.4.25). Catalysed by 3,4-dihydroxy 2-butanone 4-phosphate synthase / GTP cyclohydrolase II: ribBA (ACVQKU_04535).
  D-Ribulose 5-phosphate <=> L-3,4-Dihydroxybutan-2-one 4-phosphate. D-Ribulose 5-phosphate <=> L-3,4-Dihydroxybutan-2-one 4-phosphate + Formate (R07281, EC 4.1.99.12). Catalysed by 3,4-dihydroxy 2-butanone 4-phosphate synthase / GTP cyclohydrolase II: ribBA.
  5-Amino-6-(1-D-ribitylamino)uracil + L-3,4-Dihydroxybutan-2-one 4-phosphate <=> 6,7-Dimethyl-8-(D-ribityl)lumazine. 5-Amino-6-(1-D-ribitylamino)uracil + L-3,4-Dihydroxybutan-2-one 4-phosphate <=> 6,7-Dimethyl-8-(D-ribityl)lumazine + 2 H2O + Orthophosphate (R04457, EC 2.5.1.78). Catalysed by 6,7-dimethyl-8-ribityllumazine synthase: ribH (ACVQKU_04530).
  2-Polyprenyl-6-hydroxyphenol <=> 2-Polyprenyl-6-methoxyphenol. 2-Polyprenyl-6-hydroxyphenol + S-Adenosyl-L-methionine <=> 2-Polyprenyl-6-methoxyphenol + S-Adenosyl-L-homocysteine (R08769, EC 2.1.1.222). Catalysed by 2-polyprenyl-6-hydroxyphenyl methylase / 3-demethylubiquinone-9 3-methyltransferase: ubiG (ACVQKU_04965).
  3-Demethylubiquinol <=> Ubiquinol. S-Adenosyl-L-methionine + 3-Demethylubiquinol <=> S-Adenosyl-L-homocysteine + Ubiquinol (R12657, EC 2.1.1.64). Catalysed by 2-polyprenyl-6-hydroxyphenyl methylase / 3-demethylubiquinone-9 3-methyltransferase: ubiG.
  2-C-Methyl-D-erythritol 2,4-cyclodiphosphate <=> 1-Hydroxy-2-methyl-2-butenyl 4-diphosphate. 2-C-Methyl-D-erythritol 2,4-cyclodiphosphate + 2 Reduced ferredoxin <=> 1-Hydroxy-2-methyl-2-butenyl 4-diphosphate + H2O + 2 Oxidized ferredoxin (R08689, EC 1.17.7.1). Catalysed by (E)-4-hydroxy-3-methylbut-2-enyl-diphosphate synthase: ispG (ACVQKU_09455).
  2-C-Methyl-D-erythritol 2,4-cyclodiphosphate <=> 1-Hydroxy-2-methyl-2-butenyl 4-diphosphate. 1-Hydroxy-2-methyl-2-butenyl 4-diphosphate + H2O + Oxidized flavodoxin <=> 2-C-Methyl-D-erythritol 2,4-cyclodiphosphate + Reduced flavodoxin (R10859, EC 1.17.7.3). Catalysed by (E)-4-hydroxy-3-methylbut-2-enyl-diphosphate synthase: ispG.
  Uroporphyrinogen III <=> Precorrin 2. 2 S-Adenosyl-L-methionine + Uroporphyrinogen III <=> 2 S-Adenosyl-L-homocysteine + Precorrin 2 (R03194, EC 2.1.1.107). Catalysed by uroporphyrin-III C-methyltransferase: cobA (ACVQKU_13005).
  Anthraniloyl-CoA <=> 2-Methylquinolin-4-ol. Anthraniloyl-CoA + 2 Malonyl-CoA <=> 2-Methylquinolin-4-ol + 3 CO2 + 3 CoA (R12049, EC 2.3.1.-). Catalysed by acyl carrier protein: acpP (ACVQKU_05400).
  L-Methionine <=> S-Adenosyl-L-methionine. Orthophosphate + Diphosphate + S-Adenosyl-L-methionine <=> ATP + L-Methionine + H2O (R00177, EC 2.5.1.6). Catalysed by S-adenosylmethionine synthetase: metK (ACVQKU_16045).
  4-Phospho-L-aspartate <=> L-Aspartate 4-semialdehyde. L-Aspartate 4-semialdehyde + Orthophosphate + NADP+ <=> 4-Phospho-L-aspartate + NADPH + H+ (R02291, EC 1.2.1.11). Catalysed by aspartate-semialdehyde dehydrogenase: asd (ACVQKU_28110).
  (2S,4S)-4-Hydroxy-2,3,4,5-tetrahydrodipicolinate <=> 2,3,4,5-Tetrahydrodipicolinate. 2,3,4,5-Tetrahydrodipicolinate + NAD+ + H2O <=> (2S,4S)-4-Hydroxy-2,3,4,5-tetrahydrodipicolinate + NADH + H+ (R04198, EC 1.17.1.8). Catalysed by 4-hydroxy-tetrahydrodipicolinate reductase: dapB (ACVQKU_03130).
  (2S,4S)-4-Hydroxy-2,3,4,5-tetrahydrodipicolinate <=> 2,3,4,5-Tetrahydrodipicolinate. 2,3,4,5-Tetrahydrodipicolinate + NADP+ + H2O <=> (2S,4S)-4-Hydroxy-2,3,4,5-tetrahydrodipicolinate + NADPH + H+ (R04199, EC 1.17.1.8). Catalysed by 4-hydroxy-tetrahydrodipicolinate reductase: dapB.
  LL-2,6-Diaminoheptanedioate <=> meso-2,6-Diaminoheptanedioate (R02735, EC 5.1.1.7). Catalysed by diaminopimelate epimerase: dapF (ACVQKU_16055).
  2-Dehydro-3-deoxy-D-arabino-heptonate 7-phosphate <=> 3-Dehydroquinate. 2-Dehydro-3-deoxy-D-arabino-heptonate 7-phosphate <=> 3-Dehydroquinate + Orthophosphate (R03083, EC 4.2.3.4). Catalysed by 3-dehydroquinate synthase: aroB (ACVQKU_01840).
  3-Dehydroquinate <=> 3-Dehydroshikimate. 3-Dehydroquinate <=> 3-Dehydroshikimate + H2O (R03084, EC 4.2.1.10). Catalysed by 3-dehydroquinate dehydratase II: aroQ (ACVQKU_02925).
  Phosphoenolpyruvate <=> 3-Phosphonopyruvate (R00661, EC 5.4.2.9). Catalysed by phosphoenolpyruvate phosphomutase: aepX (ACVQKU_27050).
  3-Phosphonopyruvate <=> Phosphonoacetaldehyde. 3-Phosphonopyruvate <=> Phosphonoacetaldehyde + CO2 (R04053, EC 4.1.1.82). Catalysed by phosphonopyruvate decarboxylase: aepY (ACVQKU_27055).
  L-Serine <=> O-Acetyl-L-serine. L-Serine + Acetyl-CoA <=> O-Acetyl-L-serine + CoA (R00586, EC 2.3.1.30). Catalysed by serine O-acetyltransferase: cysE (ACVQKU_10900), epsC (ACVQKU_19200).
  Chorismate <=> Anthranilate. Chorismate + Ammonia <=> Anthranilate + Pyruvate + H2O (R00985, EC 4.1.3.27). Catalysed by anthranilate synthase component I: trpE (ACVQKU_02545).
  Chorismate <=> Anthranilate. Chorismate + L-Glutamine <=> Anthranilate + Pyruvate + L-Glutamate (R00986, EC 4.1.3.27). Catalysed by anthranilate synthase component I: trpE.
  dTDP-glucose <=> dTDP-4-oxo-6-deoxy-D-glucose. dTDP-glucose <=> dTDP-4-oxo-6-deoxy-D-glucose + H2O (R06513, EC 4.2.1.46). Catalysed by dTDP-glucose 4,6-dehydratase: rfbB (ACVQKU_04200).
  Chorismate <=> Prephenate (R01715, EC 5.4.99.5). Catalysed by chorismate mutase / prephenate dehydratase: pheA (ACVQKU_04990).
  Prephenate <=> Phenylpyruvate. Prephenate <=> Phenylpyruvate + H2O + CO2 (R01373, EC 4.2.1.51). Catalysed by chorismate mutase / prephenate dehydratase: pheA.
  Phenylpyruvate <=> L-Phenylalanine. L-Phenylalanine + 2-Oxoglutarate <=> Phenylpyruvate + L-Glutamate (R00694, EC 2.6.1.9). Catalysed by histidinol-phosphate aminotransferase: hisC.
  L-Arogenate <=> L-Phenylalanine. L-Arogenate <=> L-Phenylalanine + H2O + CO2 (R00691, EC 4.2.1.51). Catalysed by chorismate mutase / prephenate dehydratase: pheA.
  L-Glutamate + L-Cysteine => gamma-L-Glutamyl-L-cysteine. ATP + L-Glutamate + L-Cysteine <=> ADP + Orthophosphate + gamma-L-Glutamyl-L-cysteine (R00894, EC 6.3.2.2). Catalysed by glutamate---cysteine ligase: gshA (ACVQKU_16425).
  Acetyl-CoA <=> Malonyl-CoA. ATP + Acetyl-CoA + HCO3- <=> ADP + Orthophosphate + Malonyl-CoA (R00742, EC 6.4.1.2). Catalysed by acetyl-CoA carboxylase, biotin carboxylase subunit: accC (ACVQKU_02915); acetyl-CoA carboxylase carboxyl transferase subunit beta: accD (ACVQKU_28065).
  Pyruvate <=> Phosphoenolpyruvate. ATP + Pyruvate <=> ADP + Phosphoenolpyruvate (R00200, EC 2.7.1.40). Catalysed by pyruvate kinase: pyk (ACVQKU_13775).
  Pyruvate <=> Acetyl-CoA. Pyruvate + CoA + NAD+ <=> Acetyl-CoA + CO2 + NADH + H+ (R00209, EC 1.2.1.104). Catalysed by pyruvate dehydrogenase E1 component: aceE (ACVQKU_11170); dihydrolipoyl dehydrogenase: lpdA; pyruvate dehydrogenase E2 component (dihydrolipoyllysine-residue acetyltransferase): aceF (ACVQKU_11165).
  Feruloyl-CoA <=> 4-Hydroxy-3-methoxyphenyl-beta-hydroxypropanoyl-CoA. Feruloyl-CoA + H2O <=> 4-Hydroxy-3-methoxyphenyl-beta-hydroxypropanoyl-CoA (R05772, EC 4.1.2.61). Catalysed by feruloyl-CoA hydratase/lyase: ACVQKU_20005.
  4-Hydroxy-3-methoxyphenyl-beta-hydroxypropanoyl-CoA <=> 4-Hydroxy-3-methoxy-benzaldehyde. 4-Hydroxy-3-methoxyphenyl-beta-hydroxypropanoyl-CoA <=> 4-Hydroxy-3-methoxy-benzaldehyde + Acetyl-CoA (R05773, EC 4.1.2.61). Catalysed by feruloyl-CoA hydratase/lyase: ACVQKU_20005.
  Sinapyl alcohol <=> Syringyl lignin (R03919, EC 1.11.1.21). Catalysed by catalase-peroxidase: katG (ACVQKU_03515).
  L-Tyrosine <=> 3-(4-Hydroxyphenyl)pyruvate. L-Tyrosine + 2-Oxoglutarate <=> 3-(4-Hydroxyphenyl)pyruvate + L-Glutamate (R00734, EC 2.6.1.9). Catalysed by histidinol-phosphate aminotransferase: hisC.
  Coniferyl alcohol <=> Guaiacyl lignin (R02596, EC 1.11.1.21). Catalysed by catalase-peroxidase: katG.
  4-Coumaryl alcohol <=> p-Hydroxyphenyl lignin (R04007, EC 1.11.1.21). Catalysed by catalase-peroxidase: katG.
  2-Oxoglutarate <=> Succinyl-CoA. 2-Oxoglutarate + CoA + NAD+ <=> Succinyl-CoA + CO2 + NADH + H+ (R08549, EC 1.2.1.105). Catalysed by dihydrolipoyl dehydrogenase: lpdA; 2-oxoglutarate dehydrogenase E2 component (dihydrolipoamide succinyltransferase): odhB (ACVQKU_07435).
  L-Glutamate <=> L-Glutamyl 5-phosphate. ATP + L-Glutamate <=> ADP + L-Glutamyl 5-phosphate (R00239, EC 2.7.2.11). Catalysed by glutamate 5-kinase: proB (ACVQKU_02820).
  L-Glutamate <=> N-Acetyl-L-glutamate. Acetyl-CoA + L-Glutamate <=> CoA + N-Acetyl-L-glutamate (R00259, EC 2.3.1.1). Catalysed by amino-acid N-acetyltransferase: argA (ACVQKU_11265).
  N-Acetyl-L-glutamate <=> N-Acetyl-L-glutamate 5-phosphate. ATP + N-Acetyl-L-glutamate <=> ADP + N-Acetyl-L-glutamate 5-phosphate (R02649, EC 2.7.2.8). Catalysed by acetylglutamate kinase: argB (ACVQKU_16110).
  Uroporphyrinogen I <=> Coproporphyrinogen I. Uroporphyrinogen I <=> Coproporphyrinogen I + 4 CO2 (R04972, EC 4.1.1.37). Catalysed by uroporphyrinogen decarboxylase: hemE.
  Heme <=> Heme O. Heme + H2O + trans,trans-Farnesyl diphosphate <=> Heme O + Diphosphate (R07411, EC 2.5.1.141). Catalysed by heme o synthase: cyoE (ACVQKU_14800).
  L-Serine <=> O-Phospho-L-serine. O-Phospho-L-serine + H2O <=> L-Serine + Orthophosphate (R00582, EC 3.1.3.3). Catalysed by phosphoserine phosphatase: serB (ACVQKU_08880).
  O-Phospho-L-serine <=> 3-Phosphonooxypyruvate. O-Phospho-L-serine + 2-Oxoglutarate <=> 3-Phosphonooxypyruvate + L-Glutamate (R04173, EC 2.6.1.52). Catalysed by phosphoserine aminotransferase: serC (ACVQKU_04985).
  2-Phospho-D-glycerate <=> 3-Phospho-D-glycerate (R01518, EC 5.4.2.11). Catalysed by 2,3-bisphosphoglycerate-dependent phosphoglycerate mutase: gpmA (ACVQKU_14900).
  Ammonia <=> L-Glutamine. L-Glutamine + H2O <=> L-Glutamate + Ammonia (R00256, EC 6.3.5.5). Catalysed by carbamoyl-phosphate synthase large subunit: carB; carbamoyl-phosphate synthase small subunit: carA.
  L-Proline <=> (S)-1-Pyrroline-5-carboxylate. L-Proline + Quinone <=> (S)-1-Pyrroline-5-carboxylate + Hydroquinone (R01253, EC 1.5.5.2). Catalysed by RHH-type transcriptional regulator, proline utilization regulon repressor / proline dehydrogenase / delta 1-pyrroline-5-carboxylate dehydrogenase: putA (ACVQKU_00635).
  ATP + Glycerol <=> ADP + sn-Glycerol 3-phosphate (R00847, EC 2.7.1.30). Catalysed by glycerol kinase: glpK (ACVQKU_14025).
  ADP <=> ATP. ATP + NDP <=> ADP + Nucleoside triphosphate (R00331, EC 2.7.4.6). Catalysed by nucleoside-diphosphate kinase: ndk (ACVQKU_09470).
  N-Acetyl-L-glutamate 5-semialdehyde <=> N-Acetyl-L-glutamate 5-phosphate. N-Acetyl-L-glutamate 5-semialdehyde + Orthophosphate + NADP+ <=> N-Acetyl-L-glutamate 5-phosphate + NADPH + H+ (R03443, EC 1.2.1.38). Catalysed by N-acetyl-gamma-glutamyl-phosphate reductase: argC (ACVQKU_01405), argC (ACVQKU_19635).
  sn-Glycerol 3-phosphate <=> Glycerone phosphate. sn-Glycerol 3-phosphate + FAD <=> Glycerone phosphate + FADH2 (R00848, EC 1.1.5.3). Catalysed by glycerol-3-phosphate dehydrogenase: glpD (ACVQKU_14020).
  D-Glyceraldehyde 3-phosphate <=> Glycerone phosphate (R01015, EC 5.3.1.1). Catalysed by triosephosphate isomerase (TIM): tpiA (ACVQKU_11785).
  D-Glyceraldehyde 3-phosphate <=> 3-Phospho-D-glyceroyl phosphate. D-Glyceraldehyde 3-phosphate + Orthophosphate + NAD+ <=> 3-Phospho-D-glyceroyl phosphate + NADH + H+ (R01061, EC 1.2.1.12). Catalysed by glyceraldehyde 3-phosphate dehydrogenase (phosphorylating): gap (ACVQKU_03080).
  D-Ribose 5-phosphate <=> D-Ribulose 5-phosphate (R01056, EC 5.3.1.6). Catalysed by ribose 5-phosphate isomerase A: rpiA (ACVQKU_07655).
  2-Oxoadipate <=> Glutaryl-CoA. 2-Oxoadipate + CoA + NAD+ <=> Glutaryl-CoA + CO2 + NADH + H+ (R01933, EC 1.2.1.-). Catalysed by dihydrolipoyl dehydrogenase: lpdA; 2-oxoglutarate dehydrogenase E2 component (dihydrolipoamide succinyltransferase): odhB.
  Agmatine <=> Putrescine. Agmatine + H2O <=> Putrescine + Urea (R01157, EC 3.5.3.11). Catalysed by agmatinase: speB (ACVQKU_24375).
  (S)-Malate <=> Fumarate. (S)-Malate <=> Fumarate + H2O (R01082, EC 4.2.1.2). Catalysed by fumarate hydratase, class II: fumC (ACVQKU_05225).
  beta-D-Glucose 6-phosphate <=> D-Glucono-1,5-lactone 6-phosphate. beta-D-Glucose 6-phosphate + NADP+ <=> D-Glucono-1,5-lactone 6-phosphate + NADPH + H+ (R02736, EC 1.1.1.363, 1.1.1.49). Catalysed by glucose-6-phosphate 1-dehydrogenase: zwf (ACVQKU_04590).
  6-Phospho-D-gluconate <=> D-Ribulose 5-phosphate. 6-Phospho-D-gluconate + NADP+ <=> D-Ribulose 5-phosphate + CO2 + NADPH + H+ (R01528, EC 1.1.1.44). Catalysed by 6-phosphogluconate dehydrogenase: gndA (ACVQKU_28340).
  6-Phospho-D-gluconate <=> D-Ribulose 5-phosphate. 6-Phospho-D-gluconate + NAD+ <=> D-Ribulose 5-phosphate + CO2 + NADH + H+ (R10221, EC 1.1.1.343). Catalysed by 6-phosphogluconate dehydrogenase: gndA.
  beta-D-Glucose 6-phosphate <=> D-Glucono-1,5-lactone 6-phosphate. beta-D-Glucose 6-phosphate + NAD+ <=> D-Glucono-1,5-lactone 6-phosphate + NADH + H+ (R10907, EC 1.1.1.363). Catalysed by glucose-6-phosphate 1-dehydrogenase: zwf.
  Starch <=> D-Glucose 1-phosphate. Starch + Orthophosphate <=> Amylose + D-Glucose 1-phosphate (R02111, EC 2.4.1.1). Catalysed by 4-alpha-glucanotransferase: malQ (ACVQKU_32675).
  L-Homoserine <=> O-Succinyl-L-homoserine. Succinyl-CoA + L-Homoserine <=> CoA + O-Succinyl-L-homoserine (R01777, EC 2.3.1.46). Catalysed by homoserine O-acetyltransferase/O-succinyltransferase: metX (ACVQKU_16155).
  Succinate <=> Succinyl-CoA. ATP + Succinate + CoA <=> ADP + Orthophosphate + Succinyl-CoA (R00405, EC 6.2.1.5). Catalysed by succinyl-CoA synthetase alpha subunit: sucD (ACVQKU_13870); succinyl-CoA synthetase beta subunit: sucC (ACVQKU_13875).
  L-Threonine <=> Glycine. L-Threonine <=> Glycine + Acetaldehyde (R00751, EC 4.1.2.48). Catalysed by threonine aldolase: ltaE (ACVQKU_20565).
  IMP <=> 1-(5'-Phosphoribosyl)-5-formamido-4-imidazolecarboxamide. IMP + H2O <=> 1-(5'-Phosphoribosyl)-5-formamido-4-imidazolecarboxamide (R01127, EC 3.5.4.10). Catalysed by phosphoribosylaminoimidazolecarboxamide formyltransferase / IMP cyclohydrolase: purH (ACVQKU_03335).
  Xanthosine 5'-phosphate <=> Xanthosine. Xanthosine 5'-phosphate + H2O <=> Xanthosine + Orthophosphate (R02719, EC 3.1.3.5). Catalysed by 5'/3'-nucleotidase: surE (ACVQKU_09510).
  Sulfate <=> Adenylyl sulfate. ATP + Sulfate <=> Diphosphate + Adenylyl sulfate (R00529, EC 2.7.7.4). Catalysed by sulfate adenylyltransferase subunit 2: cysD (ACVQKU_13015).
  5-Phosphoribosylamine <=> 5-Phospho-alpha-D-ribose 1-diphosphate. 5-Phosphoribosylamine + Diphosphate + L-Glutamate <=> L-Glutamine + 5-Phospho-alpha-D-ribose 1-diphosphate + H2O (R01072, EC 2.4.2.14). Catalysed by amidophosphoribosyltransferase: purF (ACVQKU_28045).
  5'-Phosphoribosyl-N-formylglycinamide <=> 2-(Formamido)-N1-(5'-phosphoribosyl)acetamidine. ATP + 5'-Phosphoribosyl-N-formylglycinamide + L-Glutamine + H2O <=> ADP + Orthophosphate + 2-(Formamido)-N1-(5'-phosphoribosyl)acetamidine + L-Glutamate (R04463, EC 6.3.5.3). Catalysed by phosphoribosylformylglycinamidine synthase: purL (ACVQKU_10025).
  2-(Formamido)-N1-(5'-phosphoribosyl)acetamidine <=> Aminoimidazole ribotide. ATP + 2-(Formamido)-N1-(5'-phosphoribosyl)acetamidine <=> ADP + Orthophosphate + Aminoimidazole ribotide (R04208, EC 6.3.3.1). Catalysed by phosphoribosylformylglycinamidine cyclo-ligase: purM (ACVQKU_03705).
  1-(5'-Phosphoribosyl)-5-amino-4-(N-succinocarboxamide)-imidazole <=> 1-(5'-Phosphoribosyl)-5-amino-4-imidazolecarboxamide. 1-(5'-Phosphoribosyl)-5-amino-4-(N-succinocarboxamide)-imidazole <=> Fumarate + 1-(5'-Phosphoribosyl)-5-amino-4-imidazolecarboxamide (R04559, EC 4.3.2.2). Catalysed by adenylosuccinate lyase: purB (ACVQKU_03205).
  1-(5'-Phosphoribosyl)-5-amino-4-imidazolecarboxamide <=> 1-(5'-Phosphoribosyl)-5-formamido-4-imidazolecarboxamide. 10-Formyltetrahydrofolate + 1-(5'-Phosphoribosyl)-5-amino-4-imidazolecarboxamide <=> Tetrahydrofolate + 1-(5'-Phosphoribosyl)-5-formamido-4-imidazolecarboxamide (R04560, EC 2.1.2.3). Catalysed by phosphoribosylaminoimidazolecarboxamide formyltransferase / IMP cyclohydrolase: purH.
  2-Octaprenyl-3-methyl-5-hydroxy-6-methoxy-1,4-benzoquinone <=> Ubiquinone-8. 2-Octaprenyl-3-methyl-5-hydroxy-6-methoxy-1,4-benzoquinone + S-Adenosyl-L-methionine <=> Ubiquinone-8 + S-Adenosyl-L-homocysteine (R05614, EC 2.1.1.64). Catalysed by 2-polyprenyl-6-hydroxyphenyl methylase / 3-demethylubiquinone-9 3-methyltransferase: ubiG.
  Enzyme N6-(dihydrolipoyl)lysine + NAD+ <=> Enzyme N6-(lipoyl)lysine + NADH + H+ (R07618, EC 1.8.1.4). Catalysed by dihydrolipoyl dehydrogenase: lpdA.

[Modules complete in this genome]
  Histidine biosynthesis, PRPP => histidine (M00026)
  Glyoxylate cycle (M00012)
